Path2Models BMID000000142383: genome-scale metabolic model of Halanaerobium praevalens (strain ATCC 33744 / DSM 2228 / GSL)
Generated automatically from KEGG and MetaCyc with the SuBliMinaL Toolbox for the Path2Models project (PMID 24180668). The file also holds 737 placeholder transport steps without genes, one for each metabolite, which are not listed.

The model has 678 reactions, 1416 metabolites and 404 genes. Metabolites by compartment: intracellular 692, extracellular 691, biomass 33.
The model assigns no subsystems; reactions are grouped by the KEGG pathway of their KEGG reaction, so a group may be only a fragment of its pathway. Arrows are two-way because the pipeline did not curate directions.

Subsystems (reactions, genes):
- Purine metabolism: 72, 53
- Pyrimidine metabolism: 66, 47
- Fatty acid biosynthesis: 42, 7
- Porphyrin and chlorophyll metabolism: 40, 28
- Amino sugar and nucleotide sugar metabolism: 37, 33
- Glycolysis / Gluconeogenesis: 30, 30
- Starch and sucrose metabolism: 25, 22
- Aminoacyl-tRNA biosynthesis: 25, 27
- Pyruvate metabolism: 24, 30
- One carbon pool by folate: 24, 13
- Cysteine and methionine metabolism: 24, 18
- Pentose phosphate pathway: 20, 19
- Alanine, aspartate and glutamate metabolism: 20, 18
- Arginine and proline metabolism: 18, 13
- Phenylalanine, tyrosine and tryptophan biosynthesis: 17, 9
- Terpenoid backbone biosynthesis: 16, 13
- Glycerophospholipid metabolism: 16, 18
- Carbon fixation in photosynthetic organisms: 15, 14
- Glycine, serine and threonine metabolism: 15, 13
- Galactose metabolism: 15, 13
- Methane metabolism: 14, 22
- Fructose and mannose metabolism: 14, 12
- Carbon fixation pathways in prokaryotes: 14, 34
- Peptidoglycan biosynthesis: 14, 10
- Pantothenate and CoA biosynthesis: 12, 8
- Citrate cycle (TCA cycle): 11, 18
- Valine, leucine and isoleucine degradation: 11, 15
- Nitrogen metabolism: 11, 7
- Lysine biosynthesis: 11, 9
- Selenocompound metabolism: 11, 12
- Lipopolysaccharide biosynthesis: 11, 10
- Thiamine metabolism: 11, 10
- Butanoate metabolism: 10, 16
- Nicotinate and nicotinamide metabolism: 10, 10
- Propanoate metabolism: 9, 13
- Folate biosynthesis: 9, 2
- Riboflavin metabolism: 9, 5
- Biotin metabolism: 9, 5
- Glyoxylate and dicarboxylate metabolism: 8, 11
- Glycerolipid metabolism: 8, 8
- Valine, leucine and isoleucine biosynthesis: 8, 3
- Reactions with no subsystem: 8, 16
- Tryptophan metabolism: 7, 9
- Sulfur metabolism: 7, 5
- D-Glutamine and D-glutamate metabolism: 7, 8
- Biosynthesis of unsaturated fatty acids: 6, 5
- Cyanoamino acid metabolism: 6, 3
- Histidine metabolism: 6, 6
- Phenylalanine metabolism: 6, 5
- Glutathione metabolism: 5, 5
- Fatty acid degradation: 5, 8
- Ubiquinone and other terpenoid-quinone biosynthesis: 5, 4
- Inositol phosphate metabolism: 4, 2
- Taurine and hypotaurine metabolism: 4, 7
- Streptomycin biosynthesis: 4, 4
- Aminobenzoate degradation: 4, 6
- Pentose and glucuronate interconversions: 3, 3
- Lysine degradation: 3, 7
- Benzoate degradation: 3, 7
- Tyrosine metabolism: 3, 2
- Styrene degradation: 3, 2
- Glucosinolate biosynthesis: 3, 2
- Fatty acid elongation: 2, 3
- Isoquinoline alkaloid biosynthesis: 2, 2
- Tropane, piperidine and pyridine alkaloid biosynthesis: 2, 2
- D-Alanine metabolism: 2, 2
- Arachidonic acid metabolism: 2, 1
- Lipoic acid metabolism: 2, 1
- Steroid biosynthesis: 2, 1
- Sesquiterpenoid and triterpenoid biosynthesis: 2, 1
- Ascorbate and aldarate metabolism: 1, 1
- Synthesis and degradation of ketone bodies: 1, 2
- beta-Alanine metabolism: 1, 1
- Novobiocin biosynthesis: 1, 2
- Caprolactam degradation: 1, 2
- Butirosin and neomycin biosynthesis: 1, 1
- Polyketide sugar unit biosynthesis: 1, 1
- Biosynthesis of vancomycin group antibiotics: 1, 1
- Vitamin B6 metabolism: 1, 2
- Carotenoid biosynthesis: 1, 1
- Zeatin biosynthesis: 1, 1
- C5-Branched dibasic acid metabolism: 1, 1
- Phenylpropanoid biosynthesis: 1, 2
- Biosynthesis of ansamycins: 1, 1
- Nitrotoluene degradation: 1, 4

Biomass reaction BIOMASS_REACTION: glycine + L-tyrosine zwitterion + L-aspartate(1-) + L-lysinium(1+) + L-threonine zwitterion + L-isoleucine zwitterion + L-leucine zwitterion + L-valine zwitterion + L-argininium(1+) + L-asparagine zwitterion + glutamate(1-) + L-glutamine zwitterion + L-proline + L-histidine zwitterion + L-alanine zwitterion + L-serine + L-cysteine zwitterion + L-methionine zwitterion + L-phenylalanine + L-tryptophan zwitterion + AMP + GMP(3-) + CMP + UMP(2-) + dAMP + dGMP(2-) + dCMP(2-) + dTMP + glycogen + ATP => ADP + phosphate + biomass